Nucleotide metabolism - Psychrobacillus sp. AK 1817
KEGG pathway psyh01232
Organism: Psychrobacillus sp. AK 1817 (Prokaryotes > Bacteria > Bacilli > Psychrobacillus)
The steps and any description are KEGG's general ones. This genome's genes are matched to them by orthology.
Class: Pathway map

Deoxyribonucleotide biosynthesis, ADP/GDP/CDP/UDP => dATP/dGTP/dCTP/dUTP (module M00053, complete in this genome)
Step 1: ADP => dADP. dADP + Thioredoxin disulfide + H2O <=> Thioredoxin + ADP (R02017, EC 1.17.4.1). Catalysed by ribonucleoside-diphosphate reductase alpha chain: D0S48_01110, D0S48_11125; ribonucleoside-diphosphate reductase beta chain: D0S48_11115.
Step 2: dADP <=> dATP. ATP + dADP <=> ADP + dATP (R01137, EC 2.7.4.6). Catalysed by nucleoside-diphosphate kinase: D0S48_03670.
Step 3: New starting compound: GDP => dGDP. dGDP + Thioredoxin disulfide + H2O <=> GDP + Thioredoxin (R02019, EC 1.17.4.1). Catalysed by ribonucleoside-diphosphate reductase alpha chain: D0S48_01110, D0S48_11125; ribonucleoside-diphosphate reductase beta chain: D0S48_11115.
Step 4: dGDP <=> dGTP. ATP + dGDP <=> ADP + dGTP (R01857, EC 2.7.4.6). Catalysed by nucleoside-diphosphate kinase: D0S48_03670.
Step 5: New starting compound: CDP => dCDP. dCDP + Thioredoxin disulfide + H2O <=> Thioredoxin + CDP (R02024, EC 1.17.4.1). Catalysed by ribonucleoside-diphosphate reductase alpha chain: D0S48_01110, D0S48_11125; ribonucleoside-diphosphate reductase beta chain: D0S48_11115.
Step 6: dCDP <=> dCTP. ATP + dCDP <=> ADP + dCTP (R02326, EC 2.7.4.6). Catalysed by nucleoside-diphosphate kinase: D0S48_03670.
Step 7: New starting compound: UDP <=> dUDP. dUDP + Thioredoxin disulfide + H2O <=> Thioredoxin + UDP (R02018, EC 1.17.4.1). Catalysed by ribonucleoside-diphosphate reductase alpha chain: D0S48_01110, D0S48_11125; ribonucleoside-diphosphate reductase beta chain: D0S48_11115.
Step 8: dUDP <=> dUTP. ATP + dUDP <=> ADP + dUTP (R02331, EC 2.7.4.6). Catalysed by nucleoside-diphosphate kinase: D0S48_03670.

Guanine ribonucleotide biosynthesis, IMP => GDP,GTP (module M00050, complete in this genome)
Step 1: IMP => Xanthosine 5'-phosphate. IMP + NAD+ + H2O <=> Xanthosine 5'-phosphate + NADH + H+ (R01130, EC 1.1.1.205). Catalysed by IMP dehydrogenase: D0S48_12265.
Step 2: Xanthosine 5'-phosphate => GMP. ATP + Xanthosine 5'-phosphate + Ammonia <=> AMP + Diphosphate + GMP (R01230, EC 6.3.5.2). Catalysed by GMP synthase (glutamine-hydrolysing): D0S48_16155. Alternatively: ATP + Xanthosine 5'-phosphate + L-Glutamine + H2O <=> AMP + Diphosphate + GMP + L-Glutamate (R01231, EC 6.3.5.2). Catalysed by GMP synthase (glutamine-hydrolysing): D0S48_16155.
Step 3: GMP <=> GDP. ATP + GMP <=> ADP + GDP (R00332, EC 2.7.4.8). Catalysed by guanylate kinase: D0S48_05745.
Step 4: GDP <=> GTP. ATP + GDP <=> ADP + GTP (R00330, EC 2.7.4.6). Catalysed by nucleoside-diphosphate kinase: D0S48_03670.

Pyrimidine ribonucleotide biosynthesis, UMP => UDP/UTP,CDP/CTP (module M00052, complete in this genome)
Step 1: UMP <=> UDP. ATP + UMP <=> ADP + UDP (R00158, EC 2.7.4.22). Catalysed by uridylate kinase: D0S48_05320.
Step 2: UDP <=> UTP. ATP + UDP <=> ADP + UTP (R00156, EC 2.7.4.6). Catalysed by nucleoside-diphosphate kinase: D0S48_03670.
Step 3: UTP => CTP. ATP + UTP + Ammonia <=> ADP + Orthophosphate + CTP (R00571, EC 6.3.4.2). Catalysed by CTP synthase: D0S48_09070. Alternatively: ATP + UTP + L-Glutamine + H2O <=> ADP + Orthophosphate + CTP + L-Glutamate (R00573, EC 6.3.4.2). Catalysed by CTP synthase: D0S48_09070.
Step 4: CTP <=> CDP. ATP + CDP <=> ADP + CTP (R00570, EC 2.7.4.6). Catalysed by nucleoside-diphosphate kinase: D0S48_03670.

Adenine ribonucleotide biosynthesis, IMP => ADP,ATP (module M00049, complete in this genome)
Step 1: IMP => N6-(1,2-Dicarboxyethyl)-AMP. GTP + IMP + L-Aspartate <=> GDP + Orthophosphate + N6-(1,2-Dicarboxyethyl)-AMP (R01135, EC 6.3.4.4). Catalysed by adenylosuccinate synthase: D0S48_12440.
Step 2: N6-(1,2-Dicarboxyethyl)-AMP => AMP. N6-(1,2-Dicarboxyethyl)-AMP <=> Fumarate + AMP (R01083, EC 4.3.2.2). Catalysed by adenylosuccinate lyase: D0S48_16220.
Step 3: AMP <=> ADP. ATP + AMP <=> 2 ADP (R00127, EC 2.7.4.3). Catalysed by adenylate kinase: D0S48_13275.
Step 4: ADP <=> ATP. ATP + NDP <=> ADP + Nucleoside triphosphate (R00331, EC 2.7.4.6). Catalysed by nucleoside-diphosphate kinase: D0S48_03670.

Pyrimidine deoxyribonucleotide biosynthesis, UDP => dTTP (module M00938, partly present)
Step 1: UDP <=> dUDP. Reaction R02018 (D0S48_01110, D0S48_11125, D0S48_11115), as in step 7 of module M00053.
Step 2: dUDP <=> dUTP. Reaction R02331 (D0S48_03670), as in step 8 of module M00053.
Step 3: dUTP => dUMP. Reaction R02100. No gene is listed for this step.
Step 4: dUMP => dTMP. dUMP + 5,10-Methylenetetrahydrofolate <=> Dihydrofolate + dTMP (R02101, EC 2.1.1.45). Catalysed by thymidylate synthase: D0S48_03055.
Step 5: dTMP => dTDP. ATP + dTMP <=> ADP + dTDP (R02094, EC 2.7.4.9). Catalysed by dTMP kinase: D0S48_12150.
Step 6: dTDP <=> dTTP. ATP + dTDP <=> ADP + dTTP (R02093, EC 2.7.4.6). Catalysed by nucleoside-diphosphate kinase: D0S48_03670.

Guanine ribonucleotide degradation, GMP => Urate (module M00959, partly present)
Step 1: GMP => Guanosine. Reaction R01227. No gene is listed for this step.
Step 2: Guanosine <=> Guanine. Guanosine + Orthophosphate <=> Guanine + alpha-D-Ribose 1-phosphate (R02147, EC 2.4.2.1). Catalysed by purine-nucleoside phosphorylase: deoD (D0S48_02990); purine-nucleoside/S-methyl-5'-thioadenosine phosphorylase / adenosine deaminase: pgeF (D0S48_12630).
Step 3: Guanine => Xanthine. Guanine + H2O <=> Xanthine + Ammonia (R01676, EC 3.5.4.3). Catalysed by guanine deaminase: guaD (D0S48_17335).
Step 4: Xanthine => Urate. Reaction R02103 or R02107. No gene is listed for this step.

Further reactions
  Adenosine => Inosine. Adenosine + H2O <=> Inosine + Ammonia (R01560, EC 3.5.4.4). Catalysed by purine-nucleoside/S-methyl-5'-thioadenosine phosphorylase / adenosine deaminase: pgeF.
  Inosine <=> Hypoxanthine. Inosine + Orthophosphate <=> Hypoxanthine + alpha-D-Ribose 1-phosphate (R01863, EC 2.4.2.1). Catalysed by purine-nucleoside phosphorylase: deoD; purine-nucleoside/S-methyl-5'-thioadenosine phosphorylase / adenosine deaminase: pgeF.
  Adenine <=> AMP. AMP + Diphosphate <=> Adenine + 5-Phospho-alpha-D-ribose 1-diphosphate (R00190, EC 2.4.2.7). Catalysed by adenine phosphoribosyltransferase: D0S48_00425.
  Adenine => Hypoxanthine. Adenine + H2O <=> Hypoxanthine + Ammonia (R01244, EC 3.5.4.2). Catalysed by adenine deaminase: ade (D0S48_14755), D0S48_16270.
  Hypoxanthine => IMP. IMP + Diphosphate <=> Hypoxanthine + 5-Phospho-alpha-D-ribose 1-diphosphate (R01132, EC 2.4.2.8). Catalysed by hypoxanthine phosphoribosyltransferase: hpt (D0S48_11925).
  GMP => IMP. IMP + Ammonia + NADP+ <=> GMP + NADPH + H+ (R01134, EC 1.7.1.7). Catalysed by GMP reductase: guaC (D0S48_07455).
  Deoxyguanosine => dGMP. ATP + Deoxyguanosine <=> ADP + dGMP (R01967, EC 2.7.1.113). Catalysed by deoxyguanosine kinase: D0S48_12225.
  Deoxyguanosine <=> Guanine. Deoxyguanosine + Orthophosphate <=> Guanine + 2-Deoxy-D-ribose 1-phosphate (R01969, EC 2.4.2.1). Catalysed by purine-nucleoside phosphorylase: deoD.
  Guanine => GMP. GMP + Diphosphate <=> Guanine + 5-Phospho-alpha-D-ribose 1-diphosphate (R01229, EC 2.4.2.22, 2.4.2.8). Catalysed by hypoxanthine phosphoribosyltransferase: hpt; xanthine phosphoribosyltransferase: D0S48_16765.
  dGMP <=> dGDP. ATP + dGMP <=> ADP + dGDP (R02090, EC 2.7.4.8). Catalysed by guanylate kinase: D0S48_05745.
  Uracil => UMP. UMP + Diphosphate <=> Uracil + 5-Phospho-alpha-D-ribose 1-diphosphate (R00966, EC 2.4.2.9). Catalysed by uracil phosphoribosyltransferase: D0S48_08675; pyrimidine operon attenuation protein / uracil phosphoribosyltransferase: pyrR (D0S48_05875).
  Uridine => UMP. ATP + Uridine <=> ADP + UMP (R00964, EC 2.7.1.48). Catalysed by uridine kinase: D0S48_00555, D0S48_13930, D0S48_14185.
  Uridine => UMP. GTP + Uridine <=> GDP + UMP (R00968, EC 2.7.1.48). Catalysed by uridine kinase: D0S48_00555, D0S48_13930, D0S48_14185.
  Uridine <=> Uracil. Uridine + Orthophosphate <=> Uracil + alpha-D-Ribose 1-phosphate (R01876, EC 2.4.2.2). Catalysed by pyrimidine-nucleoside phosphorylase: D0S48_03905.
  Cytidine => CMP. ATP + Cytidine <=> ADP + CMP (R00513, EC 2.7.1.48). Catalysed by uridine kinase: D0S48_00555, D0S48_13930, D0S48_14185.
  CMP <=> CDP. ATP + CMP <=> ADP + CDP (R00512, EC 2.7.4.25). Catalysed by CMP/dCMP kinase: D0S48_03740.
  Cytidine => CMP. GTP + Cytidine <=> GDP + CMP (R00517, EC 2.7.1.48). Catalysed by uridine kinase: D0S48_00555, D0S48_13930, D0S48_14185.
  Cytidine => Uridine. Cytidine + H2O <=> Uridine + Ammonia (R01878, EC 3.5.4.5). Catalysed by cytidine deaminase: D0S48_00790, D0S48_13935.
  Cytidine <=> Cytosine. Cytidine + Orthophosphate <=> Cytosine + alpha-D-Ribose 1-phosphate (R02296, EC 2.4.2.2). Catalysed by pyrimidine-nucleoside phosphorylase: D0S48_03905.
  dCMP => dUMP. dCMP + H2O <=> dUMP + Ammonia (R01663, EC 3.5.4.12). Catalysed by dCMP deaminase: D0S48_00635.
  dUMP => dUDP. ATP + dUMP <=> ADP + dUDP (R02098, EC 2.7.4.9). Catalysed by dTMP kinase: D0S48_12150.
  Deoxyuridine => dUMP. ATP + Deoxyuridine <=> ADP + dUMP (R02099, EC 2.7.1.21). Catalysed by thymidine kinase: D0S48_08995.
  Deoxycytidine => dCMP. ATP + Deoxycytidine <=> ADP + dCMP (R01666, EC 2.7.1.74). Catalysed by deoxyadenosine/deoxycytidine kinase: D0S48_12220.
  dCMP <=> dCDP. ATP + dCMP <=> ADP + dCDP (R01665, EC 2.7.4.25). Catalysed by CMP/dCMP kinase: D0S48_03740.
  Deoxycytidine => Deoxyuridine. Deoxycytidine + H2O <=> Deoxyuridine + Ammonia (R02485, EC 3.5.4.5). Catalysed by cytidine deaminase: D0S48_00790, D0S48_13935.
  Thymidine => dTMP. ATP + Thymidine <=> ADP + dTMP (R01567, EC 2.7.1.21). Catalysed by thymidine kinase: D0S48_08995.
  Thymidine <=> Thymine. Thymidine + Orthophosphate <=> Thymine + 2-Deoxy-D-ribose 1-phosphate (R01570, EC 2.4.2.2). Catalysed by pyrimidine-nucleoside phosphorylase: D0S48_03905.
  dTTP => dTMP. dTTP + H2O <=> dTMP + Diphosphate (R11323, EC 3.6.1.-). Catalysed by nucleoside triphosphate pyrophosphatase: maf (D0S48_00280).
  Inosine => Hypoxanthine. Inosine + H2O <=> Hypoxanthine + D-Ribose (R01770, EC 3.2.2.1). Catalysed by purine nucleosidase: D0S48_04650.
  Adenosine => Adenine. Adenosine + H2O <=> Adenine + D-Ribose (R01245, EC 3.2.2.1). Catalysed by purine nucleosidase: D0S48_04650.
  Adenosine <=> Adenine. Adenosine + Orthophosphate <=> Adenine + alpha-D-Ribose 1-phosphate (R01561, EC 2.4.2.1). Catalysed by purine-nucleoside phosphorylase: deoD; purine-nucleoside/S-methyl-5'-thioadenosine phosphorylase / adenosine deaminase: pgeF.
  Xanthine => Xanthosine 5'-phosphate. Xanthosine 5'-phosphate + Diphosphate <=> Xanthine + 5-Phospho-alpha-D-ribose 1-diphosphate (R02142, EC 2.4.2.22, 2.4.2.8). Catalysed by hypoxanthine phosphoribosyltransferase: hpt; xanthine phosphoribosyltransferase: D0S48_16765.
  Xanthosine => Xanthine. Xanthosine + H2O <=> Xanthine + D-Ribose (R02143, EC 3.2.2.1). Catalysed by purine nucleosidase: D0S48_04650.
  Xanthosine <=> Xanthine. Xanthosine + Orthophosphate <=> Xanthine + alpha-D-Ribose 1-phosphate (R02297, EC 2.4.2.1). Catalysed by purine-nucleoside phosphorylase: deoD.
  UTP => UMP. UTP + H2O <=> UMP + Diphosphate (R00662, EC 3.6.1.-). Catalysed by nucleoside triphosphate pyrophosphatase: maf.
  CTP => CMP. CTP + H2O <=> CMP + Diphosphate (R00515, EC 3.6.1.-). Catalysed by nucleoside triphosphate pyrophosphatase: maf.
  Guanosine => Guanine. Guanosine + H2O <=> Guanine + D-Ribose (R01677, EC 3.2.2.1). Catalysed by purine nucleosidase: D0S48_04650.
  XTP => Xanthosine 5'-phosphate. XTP + H2O <=> Xanthosine 5'-phosphate + Diphosphate (R02720, EC 3.6.1.66). Catalysed by XTP/dITP diphosphohydrolase: D0S48_20265.
  dIDP <=> dITP. ATP + dIDP <=> ADP + dITP (R03530, EC 2.7.4.6). Catalysed by nucleoside-diphosphate kinase: D0S48_03670.
  dITP => 2'-Deoxyinosine 5'-phosphate. dITP + H2O <=> 2'-Deoxyinosine 5'-phosphate + Diphosphate (R03531, EC 3.6.1.66). Catalysed by XTP/dITP diphosphohydrolase: D0S48_20265.
  Deoxyinosine <=> Hypoxanthine. Deoxyinosine + Orthophosphate <=> Hypoxanthine + 2-Deoxy-D-ribose 1-phosphate (R02748, EC 2.4.2.1). Catalysed by purine-nucleoside phosphorylase: deoD.
  XTP => XDP. XTP + H2O <=> XDP + Orthophosphate (R12589, EC 3.6.1.73). Catalysed by inosine/xanthosine triphosphatase: D0S48_19415.
  ITP => IDP. ITP + H2O <=> IDP + Orthophosphate (R00719, EC 3.6.1.73). Catalysed by inosine/xanthosine triphosphatase: D0S48_19415.
  IDP <=> ITP. ATP + IDP <=> ADP + ITP (R00722, EC 2.7.4.6). Catalysed by nucleoside-diphosphate kinase: D0S48_03670.
  dAMP <=> dADP. ATP + dAMP <=> ADP + dADP (R01547, EC 2.7.4.3). Catalysed by adenylate kinase: D0S48_13275.
  Deoxyadenosine => dAMP. ATP + Deoxyadenosine <=> ADP + dAMP (R02089, EC 2.7.1.76). Catalysed by deoxyadenosine/deoxycytidine kinase: D0S48_12220.
  Deoxyadenosine <=> Adenine. Deoxyadenosine + Orthophosphate <=> Adenine + 2-Deoxy-D-ribose 1-phosphate (R02557, EC 2.4.2.1). Catalysed by purine-nucleoside phosphorylase: deoD.

Modules complete in this genome
  Adenine ribonucleotide biosynthesis, IMP => ADP,ATP (M00049)
  Guanine ribonucleotide biosynthesis, IMP => GDP,GTP (M00050)
  Pyrimidine ribonucleotide biosynthesis, UMP => UDP/UTP,CDP/CTP (M00052)
  Deoxyribonucleotide biosynthesis, ADP/GDP/CDP/UDP => dATP/dGTP/dCTP/dUTP (M00053)
